Pathway: Metabolic pathways - Odoribacter splanchnicus (part 4 of 6)
KEGG pathway osp01100
Organism: Odoribacter splanchnicus (Prokaryotes > Bacteria > Bacteroidota > Odoribacter)
Projected from a reference pathway through KEGG orthologs, so not all of it need apply to this organism.

[C10-C20 isoprenoid biosynthesis, bacteria (module M00364, partly present)]
2. Geranyl diphosphate + Isopentenyl diphosphate <=> trans,trans-Farnesyl diphosphate. Geranyl diphosphate + Isopentenyl diphosphate <=> Diphosphate + trans,trans-Farnesyl diphosphate (R02003, EC 2.5.1.10). Catalysed by geranylgeranyl diphosphate synthase, type II: Odosp_2666.
3. trans,trans-Farnesyl diphosphate + Isopentenyl diphosphate <=> Geranylgeranyl diphosphate. trans,trans-Farnesyl diphosphate + Isopentenyl diphosphate <=> Diphosphate + Geranylgeranyl diphosphate (R02061, EC 2.5.1.29). Catalysed by geranylgeranyl diphosphate synthase, type II: Odosp_2666.

[Methionine degradation (module M00035, partly present)]
1. L-Methionine <=> S-Adenosyl-L-methionine. Orthophosphate + Diphosphate + S-Adenosyl-L-methionine <=> ATP + L-Methionine + H2O (R00177, EC 2.5.1.6). Catalysed by S-adenosylmethionine synthetase: Odosp_2207.
2. S-Adenosyl-L-methionine <=> S-Adenosyl-L-homocysteine. S-Adenosyl-L-methionine + DNA cytosine <=> S-Adenosyl-L-homocysteine + 5-Methylcytosine in DNA (R04858, EC 2.1.1.37). Catalysed by DNA (cytosine-5)-methyltransferase 1: Odosp_1261.
3. S-Adenosyl-L-homocysteine <=> L-Homocysteine. S-Adenosyl-L-homocysteine + H2O <=> Adenosine + L-Homocysteine (R00192, EC 3.13.2.1). Catalysed by adenosylhomocysteinase: Odosp_1429.
4. L-Serine + L-Homocysteine <=> L-Cystathionine. Reaction R01290. No gene is listed for this step.

[Adenine ribonucleotide biosynthesis, IMP => ADP,ATP (module M00049, partly present)]
1. IMP <=> N6-(1,2-Dicarboxyethyl)-AMP. GTP + IMP + L-Aspartate <=> GDP + Orthophosphate + N6-(1,2-Dicarboxyethyl)-AMP (R01135, EC 6.3.4.4). Catalysed by adenylosuccinate synthase: Odosp_2145.
2. N6-(1,2-Dicarboxyethyl)-AMP <=> AMP. N6-(1,2-Dicarboxyethyl)-AMP <=> Fumarate + AMP (R01083, EC 4.3.2.2). Catalysed by adenylosuccinate lyase: Odosp_0915.
3. AMP <=> ADP. ATP + AMP <=> 2 ADP (R00127, EC 2.7.4.3). Catalysed by adenylate kinase: Odosp_0881.
4. ADP <=> ATP. Reaction R00331. No gene is listed for this step.

[Pyrimidine ribonucleotide biosynthesis, UMP => UDP/UTP,CDP/CTP (module M00052, partly present)]
1. UMP <=> UDP. ATP + UMP <=> ADP + UDP (R00158, EC 2.7.4.22). Catalysed by uridylate kinase: Odosp_2704.
2. UDP <=> UTP. Reaction R00156. No gene is listed for this step.
3. UTP <=> CTP. ATP + UTP + Ammonia <=> ADP + Orthophosphate + CTP (R00571, EC 6.3.4.2). Catalysed by CTP synthase: Odosp_3476. Alternatively: ATP + UTP + L-Glutamine + H2O <=> ADP + Orthophosphate + CTP + L-Glutamate (R00573, EC 6.3.4.2). Catalysed by CTP synthase: Odosp_3476.
4. CTP <=> CDP. Reaction R00570. No gene is listed for this step.

[Assimilatory sulfate reduction, sulfate => H2S (module M00176, partly present)]
1. Sulfate <=> Adenylyl sulfate. ATP + Sulfate <=> Diphosphate + Adenylyl sulfate (R00529, EC 2.7.7.4). Catalysed by sulfate adenylyltransferase subunit 1: Odosp_0561; sulfate adenylyltransferase subunit 2: Odosp_0562.
2. Adenylyl sulfate <=> 3'-Phosphoadenylyl sulfate. ATP + Adenylyl sulfate <=> ADP + 3'-Phosphoadenylyl sulfate (R00509, EC 2.7.1.25). Catalysed by adenylylsulfate kinase: Odosp_0563.
3. 3'-Phosphoadenylyl sulfate <=> Sulfite. Thioredoxin + 3'-Phosphoadenylyl sulfate <=> Thioredoxin disulfide + Sulfite + Adenosine 3',5'-bisphosphate (R02021, EC 1.8.4.8). Catalysed by phosphoadenosine phosphosulfate reductase: Odosp_1215.
4. Sulfite <=> Hydrogen sulfide. Reaction R00858 or R00859. No gene is listed for this step.

[Isoleucine biosynthesis, pyruvate => 2-oxobutanoate (module M00535, partly present)]
1. Pyruvate <=> (R)-2-Methylmalate. Reaction R07399. No gene is listed for this step.
2. (R)-2-Methylmalate <=> 2-Methylmaleate. (R)-2-Methylmalate <=> 2-Methylmaleate + H2O (R03896, EC 4.2.1.35). Catalysed by 3-isopropylmalate/(R)-2-methylmalate dehydratase large subunit: Odosp_0924, Odosp_2903; 3-isopropylmalate/(R)-2-methylmalate dehydratase small subunit: Odosp_2902.
3. 2-Methylmaleate <=> D-erythro-3-Methylmalate. 2-Methylmaleate + H2O <=> D-erythro-3-Methylmalate (R03898, EC 4.2.1.35). Catalysed by 3-isopropylmalate/(R)-2-methylmalate dehydratase large subunit: Odosp_0924, Odosp_2903; 3-isopropylmalate/(R)-2-methylmalate dehydratase small subunit: Odosp_2902.
4. D-erythro-3-Methylmalate <=> 2-Oxobutanoate. 2-Oxobutanoate + CO2 + NADH + H+ <=> D-erythro-3-Methylmalate + NAD+ (R00994, EC 1.1.1.85). Catalysed by 3-isopropylmalate dehydrogenase: Odosp_2901.

[Galactose degradation, Leloir pathway, galactose => alpha-D-glucose-1P (module M00632, partly present)]
1. D-Galactose <=> alpha-D-Galactose (R10619, EC 5.1.3.3). Catalysed by aldose 1-epimerase: Odosp_0032, Odosp_0235, Odosp_2084.
2. alpha-D-Galactose <=> alpha-D-Galactose 1-phosphate. ATP + alpha-D-Galactose <=> ADP + alpha-D-Galactose 1-phosphate (R01092, EC 2.7.1.6). Catalysed by galactokinase: Odosp_0031, Odosp_2086.
3. alpha-D-Galactose 1-phosphate + UDP-glucose <=> UDP-alpha-D-galactose + D-Glucose 1-phosphate. Reaction R00955. No gene is listed for this step.
4. UDP-alpha-D-galactose <=> UDP-glucose. UDP-glucose <=> UDP-alpha-D-galactose (R00291, EC 5.1.3.2). Catalysed by UDP-glucose 4-epimerase: Odosp_3132.

[Cysteine biosynthesis, methionine => cysteine (module M00609, partly present)]
1. L-Methionine <=> S-Adenosyl-L-methionine. Reaction R00177 (Odosp_2207), as in step 1 of module M00035.
2. S-Adenosyl-L-methionine <=> S-Adenosyl-L-homocysteine. Reaction R10404. No gene is listed for this step.
3. S-Adenosyl-L-homocysteine <=> S-Ribosyl-L-homocysteine. S-Adenosyl-L-homocysteine + H2O <=> S-Ribosyl-L-homocysteine + Adenine (R00194, EC 3.2.2.9). Catalysed by adenosylhomocysteine nucleosidase: Odosp_0144.
4. S-Ribosyl-L-homocysteine <=> L-Homocysteine. S-Ribosyl-L-homocysteine <=> (S)-4,5-Dihydroxypentane-2,3-dione + L-Homocysteine (R01291, EC 4.4.1.21). Catalysed by S-ribosylhomocysteine lyase: Odosp_0145.
5. L-Homocysteine <=> L-Cystathionine. Reaction R10305. No gene is listed for this step.
6. L-Cystathionine <=> L-Cysteine. Reaction R01001. No gene is listed for this step.

[Glycogen biosynthesis, glucose-1P => glycogen/starch (module M00854, partly present)]
1. D-Glucose 1-phosphate <=> UDP-glucose. Reaction R00289. No gene is listed for this step.
2. UDP-glucose <=> Amylose. UDP-glucose + Amylose <=> UDP + Amylose (R00292, EC 2.4.1.11). Catalysed by glycogen phosphorylase/synthase: Odosp_0296.
3. From the substrate of step 1: D-Glucose 1-phosphate <=> ADP-glucose. Reaction R00948. No gene is listed for this step.
4. ADP-glucose <=> Amylose. ADP-glucose + Amylose <=> ADP + Amylose (R02421, EC 2.4.1.21). Catalysed by starch synthase: Odosp_3133.
5. Amylose <=> Starch (R02110, EC 2.4.1.18). Catalysed by 1,4-alpha-glucan branching enzyme: Odosp_0292.

[Guanine ribonucleotide degradation, GMP => Urate (module M00959, partly present)]
1. GMP <=> Guanosine. GMP + H2O <=> Guanosine + Orthophosphate (R01227, EC 3.1.3.5). Catalysed by 5'-nucleotidase / UDP-sugar diphosphatase: Odosp_1235.
2. Guanosine <=> Guanine. Guanosine + Orthophosphate <=> Guanine + alpha-D-Ribose 1-phosphate (R02147, EC 2.4.2.1). Catalysed by purine-nucleoside phosphorylase: Odosp_3101; purine-nucleoside/S-methyl-5'-thioadenosine phosphorylase / adenosine deaminase: Odosp_3098.
3. Guanine <=> Xanthine. Guanine + H2O <=> Xanthine + Ammonia (R01676, EC 3.5.4.3). Catalysed by guanine deaminase: Odosp_0472.
4. Xanthine <=> Urate. Reaction R02103 or R02107. No gene is listed for this step.

[Thiamine salvage pathway, HMP/HET => TMP (module M00899, partly present)]
1. 5-(2-Hydroxyethyl)-4-methylthiazole <=> 4-Methyl-5-(2-phosphooxyethyl)thiazole. Reaction R04448. No gene is listed for this step.
2. New starting compound: 4-Amino-5-hydroxymethyl-2-methylpyrimidine <=> 4-Amino-2-methyl-5-(phosphooxymethyl)pyrimidine. ATP + 4-Amino-5-hydroxymethyl-2-methylpyrimidine <=> ADP + 4-Amino-2-methyl-5-(phosphooxymethyl)pyrimidine (R03471, EC 2.7.1.49). Catalysed by hydroxymethylpyrimidine kinase / phosphomethylpyrimidine kinase / thiamine-phosphate diphosphorylase: Odosp_0632.
3. 4-Amino-2-methyl-5-(phosphooxymethyl)pyrimidine <=> 4-Amino-5-hydroxymethyl-2-methylpyrimidine diphosphate. Reaction R04509 (Odosp_0632), as in step 7 of module M00127.
4. 4-Amino-5-hydroxymethyl-2-methylpyrimidine diphosphate + 4-Methyl-5-(2-phosphooxyethyl)thiazole <=> Thiamin monophosphate. 4-Amino-5-hydroxymethyl-2-methylpyrimidine diphosphate + 4-Methyl-5-(2-phosphooxyethyl)thiazole <=> Diphosphate + Thiamin monophosphate (R03223, EC 2.5.1.3). Catalysed by hydroxymethylpyrimidine kinase / phosphomethylpyrimidine kinase / thiamine-phosphate diphosphorylase: Odosp_0632.

[Serine biosynthesis, glycerate-3P => serine (module M00020, partly present)]
1. 3-Phospho-D-glycerate <=> 3-Phosphonooxypyruvate. 3-Phospho-D-glycerate + NAD+ <=> 3-Phosphonooxypyruvate + NADH + H+ (R01513, EC 1.1.1.95). Catalysed by D-3-phosphoglycerate dehydrogenase / 2-oxoglutarate reductase: Odosp_1789.
2. 3-Phosphonooxypyruvate <=> O-Phospho-L-serine. O-Phospho-L-serine + 2-Oxoglutarate <=> 3-Phosphonooxypyruvate + L-Glutamate (R04173, EC 2.6.1.52). Catalysed by phosphoserine aminotransferase: Odosp_1790.
3. O-Phospho-L-serine <=> L-Serine. Reaction R00582. No gene is listed for this step.

[Propanoyl-CoA metabolism, propanoyl-CoA => succinyl-CoA (module M00741, partly present)]
1. Propanoyl-CoA <=> (S)-Methylmalonyl-CoA. Reaction R01859. No gene is listed for this step.
2. (S)-Methylmalonyl-CoA <=> (R)-Methylmalonyl-CoA. (R)-Methylmalonyl-CoA <=> (S)-Methylmalonyl-CoA (R02765, EC 5.1.99.1). Catalysed by methylmalonyl-CoA/ethylmalonyl-CoA epimerase: Odosp_1048.
3. (R)-Methylmalonyl-CoA <=> Succinyl-CoA (R00833, EC 5.4.99.2). Catalysed by methylmalonyl-CoA mutase: Odosp_1536, Odosp_1537.

[Glycogen degradation, glycogen => glucose-6P (module M00855, partly present)]
1. Starch <=> D-Glucose 1-phosphate. Starch + Orthophosphate <=> Amylose + D-Glucose 1-phosphate (R02111, EC 2.4.1.1). Catalysed by glycogen phosphorylase/synthase: Odosp_0296.
2. D-Glucose 1-phosphate <=> D-Glucose 6-phosphate (R08639, EC 5.4.2.2). Catalysed by phosphoglucomutase: Odosp_1923.

[GDP-DDmanHep biosynthesis, sedoheptulose-7P => GDP-DDmanHep (module M01028, partly present)]
1. Sedoheptulose 7-phosphate <=> D-glycero-alpha-D-manno-Heptose 7-phosphate (R09769, EC 5.3.1.28). Catalysed by D-sedoheptulose 7-phosphate isomerase: Odosp_2270.
2. D-glycero-alpha-D-manno-Heptose 7-phosphate <=> D-glycero-alpha-D-manno-Heptose 1,7-bisphosphate. Reaction R09770. No gene is listed for this step.
3. D-glycero-alpha-D-manno-Heptose 1,7-bisphosphate <=> D-glycero-alpha-D-manno-Heptose 1-phosphate. D-glycero-alpha-D-manno-Heptose 1,7-bisphosphate + H2O <=> D-glycero-alpha-D-manno-Heptose 1-phosphate + Orthophosphate (R09771, EC 3.1.3.83). Catalysed by D-glycero-D-manno-heptose 1,7-bisphosphate phosphatase: Odosp_0654.
4. D-glycero-alpha-D-manno-Heptose 1-phosphate <=> GDP-D-glycero-alpha-D-manno-heptose. Reaction R09772. No gene is listed for this step.

[UDP-MurNAc biosynthesis, anhMurNAc => UDP-MurNAc (module M00996, partly present)]
1. 1,6-Anhydro-N-acetyl-beta-muramate <=> N-Acetylmuramic acid 6-phosphate. Reaction R12755. No gene is listed for this step.
2. N-Acetylmuramic acid 6-phosphate <=> N-Acetylmuramate. Reaction R11785. No gene is listed for this step.
3. N-Acetylmuramate <=> N-Acetylmuramic acid alpha-1-phosphate. N-Acetylmuramate + ATP <=> N-Acetylmuramic acid alpha-1-phosphate + ADP (R11024, EC 2.7.1.221). Catalysed by N-acetylmuramate 1-kinase: Odosp_2078.
4. N-Acetylmuramic acid alpha-1-phosphate <=> UDP-N-acetylmuramate. N-Acetylmuramic acid alpha-1-phosphate + UTP <=> UDP-N-acetylmuramate + Diphosphate (R11025, EC 2.7.7.99). Catalysed by N-acetyl-alpha-D-muramate 1-phosphate uridylyltransferase: Odosp_3426.

[Further reactions]
- Hexanoyl-CoA <=> trans-Hex-2-enoyl-CoA. Hexanoyl-CoA + FAD <=> trans-Hex-2-enoyl-CoA + FADH2 (R04751, EC 1.3.8.1). Catalysed by butyryl-CoA dehydrogenase: Odosp_2054, Odosp_3179.
- Butanoyl-CoA <=> Crotonoyl-CoA. Butanoyl-CoA + FAD <=> FADH2 + Crotonoyl-CoA (R01175, EC 1.3.8.1). Catalysed by butyryl-CoA dehydrogenase: Odosp_2054, Odosp_3179.
- Crotonoyl-CoA <=> (S)-3-Hydroxybutanoyl-CoA. (S)-3-Hydroxybutanoyl-CoA <=> Crotonoyl-CoA + H2O (R03026, EC 4.2.1.150). Catalysed by short-chain-enoyl-CoA hydratase: Odosp_3182.
- 3-Oxopropanoate <=> 3-Hydroxypropanoate. 3-Hydroxypropanoate + NADP+ <=> 3-Oxopropanoate + NADPH + H+ (R09289, EC 1.1.1.-). Catalysed by 3-hydroxy acid dehydrogenase / malonic semialdehyde reductase: Odosp_1129.
- Succinyl-CoA <=> Succinate semialdehyde. Succinyl-CoA + NADPH + H+ <=> Succinate semialdehyde + NADP+ + CoA (R09280, EC 1.2.1.76). Catalysed by succinate-semialdehyde dehydrogenase: Odosp_2058.
- 4-Hydroxybutyryl-CoA <=> Crotonoyl-CoA. 4-Hydroxybutyryl-CoA <=> Crotonoyl-CoA + H2O (R10782, EC 4.2.1.120). Catalysed by 4-hydroxybutyryl-CoA dehydratase / vinylacetyl-CoA-Delta-isomerase: Odosp_2062.
- (2S)-Ethylmalonyl-CoA <=> (2R)-Ethylmalonyl-CoA (R09979, EC 5.1.99.1). Catalysed by methylmalonyl-CoA/ethylmalonyl-CoA epimerase: Odosp_1048.
- 2-Oxoglutarate <=> L-Glutamate. L-Glutamate + NADP+ + H2O <=> 2-Oxoglutarate + Ammonia + NADPH + H+ (R00248, EC 1.4.1.13, 1.4.1.4). Catalysed by glutamate dehydrogenase (NADP+): Odosp_2250, Odosp_2826; glutamate synthase (NADPH) small chain: Odosp_1327.
- D-Erythrose 4-phosphate + Glycerone phosphate <=> Sedoheptulose 1,7-bisphosphate. Sedoheptulose 1,7-bisphosphate <=> Glycerone phosphate + D-Erythrose 4-phosphate (R01829, EC 4.1.2.13). Catalysed by fructose-bisphosphate aldolase, class II: Odosp_2879; fructose-bisphosphate aldolase, class I: Odosp_0706.
- 5'-Methylthioadenosine <=> 5-Methylthio-D-ribose. 5'-Methylthioadenosine + H2O <=> Adenine + 5-Methylthio-D-ribose (R01401, EC 3.2.2.9). Catalysed by adenosylhomocysteine nucleosidase: Odosp_0144.
- 5'-Methylthioadenosine <=> S-Methyl-5-thio-D-ribose 1-phosphate. 5'-Methylthioadenosine + Orthophosphate <=> Adenine + S-Methyl-5-thio-D-ribose 1-phosphate (R01402, EC 2.4.2.28). Catalysed by purine-nucleoside/S-methyl-5'-thioadenosine phosphorylase / adenosine deaminase: Odosp_3098.
- S-Methyl-5-thio-D-ribose 1-phosphate <=> S-Methyl-5-thio-D-ribulose 1-phosphate (R04420, EC 5.3.1.23). Catalysed by methylthioribose-1-phosphate isomerase: Odosp_2209.
- Sirohydrochlorin <=> Cobalt-sirohydrochlorin. Sirohydrochlorin + Cobalt ion <=> Cobalt-sirohydrochlorin + 2 H+ (R05807, EC 4.99.1.3). Catalysed by sirohydrochlorin cobaltochelatase: Odosp_2428.
- Cobalt-sirohydrochlorin <=> Cobalt-factor III. Cobalt-sirohydrochlorin + S-Adenosyl-L-methionine <=> Cobalt-factor III + S-Adenosyl-L-homocysteine (R05808, EC 2.1.1.151). Catalysed by precorrin-2/cobalt-factor-2 C20-methyltransferase: Odosp_2404.
- Cobalt-precorrin 5B <=> Cobalt-precorrin 6. Cobalt-precorrin 5B + S-Adenosyl-L-methionine <=> Cobalt-precorrin 6 + S-Adenosyl-L-homocysteine (R07773, EC 2.1.1.195). Catalysed by cobalt-precorrin-5B (C1)-methyltransferase: Odosp_2418.
- Cobalt-dihydro-precorrin 6 <=> Cobalt-precorrin 7. Cobalt-dihydro-precorrin 6 + S-Adenosyl-L-methionine <=> Cobalt-precorrin 7 + S-Adenosyl-L-homocysteine + CO2 (R07774, EC 2.1.1.196). Catalysed by precorrin-6B C5,15-methyltransferase / cobalt-precorrin-6B C5,C15-methyltransferase: Odosp_2423.
- Cobalt-precorrin 7 <=> Cobalt-precorrin 8. Cobalt-precorrin 7 + S-Adenosyl-L-methionine <=> Cobalt-precorrin 8 + S-Adenosyl-L-homocysteine (R07775, EC 2.1.1.289). Catalysed by precorrin-6B C5,15-methyltransferase / cobalt-precorrin-6B C5,C15-methyltransferase: Odosp_2423.
- Cobyrinate <=> Cob(II)yrinate a,c diamide. Cobyrinate + 2 L-Glutamine + 2 ATP + 2 H2O <=> Cob(II)yrinate a,c diamide + 2 L-Glutamate + 2 ADP + 2 Orthophosphate (R05815, EC 6.3.5.11). Catalysed by cobyrinic acid a,c-diamide synthase: Odosp_2448.
- Precorrin 2 <=> Precorrin 3A. S-Adenosyl-L-methionine + Precorrin 2 <=> S-Adenosyl-L-homocysteine + Precorrin 3A + H+ (R03948, EC 2.1.1.130). Catalysed by precorrin-2/cobalt-factor-2 C20-methyltransferase: Odosp_2404.
- Precorrin 6Y <=> Precorrin 8X. 2 S-Adenosyl-L-methionine + Precorrin 6Y <=> 2 S-Adenosyl-L-homocysteine + Precorrin 8X + CO2 (R05149, EC 2.1.1.132). Catalysed by precorrin-6B C5,15-methyltransferase / cobalt-precorrin-6B C5,C15-methyltransferase: Odosp_2423.
- Hydrogenobyrinate <=> Hydrogenobyrinate a,c diamide. Hydrogenobyrinate + 2 L-Glutamine + 2 ATP + 2 H2O <=> Hydrogenobyrinate a,c diamide + 2 Orthophosphate + 2 L-Glutamate + 2 ADP (R05224, EC 6.3.5.9). Catalysed by cobyrinic acid a,c-diamide synthase: Odosp_2448.
- Hydrogenobyrinate a,c diamide <=> Cob(II)yrinate a,c diamide. Hydrogenobyrinate a,c diamide + Cobalt ion + ATP + H2O <=> Cob(II)yrinate a,c diamide + Orthophosphate + ADP + H+ (R05227, EC 6.6.1.2). Catalysed by cobaltochelatase CobN: Odosp_1423, Odosp_2439, Odosp_2473.
- D-Glycerate <=> 2-Phospho-D-glycerate. D-Glycerate + ATP <=> 2-Phospho-D-glycerate + ADP (R08572, EC 2.7.1.165). Catalysed by glycerate 2-kinase: Odosp_0468.
- L-Glutamate <=> L-Glutamyl-tRNA(Glu). tRNA(Glu) + L-Glutamate + ATP <=> L-Glutamyl-tRNA(Glu) + Diphosphate + AMP (R05578, EC 6.1.1.17). Catalysed by glutamyl-tRNA synthetase: Odosp_2711.
- Hydroxymethylbilane <=> Uroporphyrinogen III. Hydroxymethylbilane <=> Uroporphyrinogen III + H2O (R03165, EC 4.2.1.75). Catalysed by uroporphyrinogen-III synthase: Odosp_2726.
- 2-Phosphoglycolate <=> Glycolate. 2-Phosphoglycolate + H2O <=> Glycolate + Orthophosphate (R01334, EC 3.1.3.18). Catalysed by phosphoglycolate phosphatase: Odosp_1460, Odosp_3265.
- Uridine <=> alpha-D-Ribose 1-phosphate. Uridine + Orthophosphate <=> Uracil + alpha-D-Ribose 1-phosphate (R01876, EC 2.4.2.3). Catalysed by uridine phosphorylase: Odosp_2012.
- 2-Methoxy-6-all-trans-polyprenyl-1,4-benzoquinol <=> 5-Methoxy-2-methyl-3-(all-trans-polyprenyl)benzene-1,4-diol. S-Adenosyl-L-methionine + 2-Methoxy-6-all-trans-polyprenyl-1,4-benzoquinol <=> S-Adenosyl-L-homocysteine + 5-Methoxy-2-methyl-3-(all-trans-polyprenyl)benzene-1,4-diol (R09737, EC 2.1.1.201). Catalysed by demethylmenaquinone methyltransferase / 2-methoxy-6-polyprenyl-1,4-benzoquinol methylase: Odosp_0149.
- L-Cystathionine <=> L-Homocysteine. L-Cystathionine + H2O <=> L-Homocysteine + Ammonia + Pyruvate (R01286, EC 4.4.1.13). Catalysed by cysteine-S-conjugate beta-lyase: Odosp_1390.
- L-Homocysteine <=> L-Methionine. 5-Methyltetrahydrofolate + L-Homocysteine <=> Tetrahydrofolate + L-Methionine (R00946, EC 2.1.1.13). Catalysed by 5-methyltetrahydrofolate--homocysteine methyltransferase: Odosp_3416.
- (3S)-3-Hydroxyadipyl-CoA <=> 3-Oxoadipyl-CoA. (3S)-3-Hydroxyadipyl-CoA + NAD+ <=> 3-Oxoadipyl-CoA + NADH + H+ (R06941, EC 1.1.1.157). Catalysed by 3-hydroxybutyryl-CoA dehydrogenase: Odosp_3183.
- ADP <=> dADP. dADP + Thioredoxin disulfide + H2O <=> Thioredoxin + ADP (R02017, EC 1.17.4.1). Catalysed by ribonucleoside-diphosphate reductase alpha chain: Odosp_2391.
- GDP <=> dGDP. dGDP + Thioredoxin disulfide + H2O <=> GDP + Thioredoxin (R02019, EC 1.17.4.1). Catalysed by ribonucleoside-diphosphate reductase alpha chain: Odosp_2391.
- CDP <=> dCDP. dCDP + Thioredoxin disulfide + H2O <=> Thioredoxin + CDP (R02024, EC 1.17.4.1). Catalysed by ribonucleoside-diphosphate reductase alpha chain: Odosp_2391.
- UDP <=> dUDP. dUDP + Thioredoxin disulfide + H2O <=> Thioredoxin + UDP (R02018, EC 1.17.4.1). Catalysed by ribonucleoside-diphosphate reductase alpha chain: Odosp_2391.
- L-Leucine <=> 4-Methyl-2-oxopentanoate. L-Leucine + 2-Oxoglutarate <=> 4-Methyl-2-oxopentanoate + L-Glutamate (R01090, EC 2.6.1.42). Catalysed by branched-chain amino acid aminotransferase: Odosp_0693, Odosp_2247.
- Oxaloacetate <=> L-Aspartate. L-Aspartate + 2-Oxoglutarate <=> Oxaloacetate + L-Glutamate (R00355, EC 2.6.1.1). Catalysed by aspartate aminotransferase: Odosp_2707, Odosp_3285.
- Coenzyme M 7-mercaptoheptanoylthreonine-phosphate heterodisulfide <=> Coenzyme B + Coenzyme M. Coenzyme B + Coenzyme M + 2 Oxidized ferredoxin <=> Coenzyme M 7-mercaptoheptanoylthreonine-phosphate heterodisulfide + 2 Reduced ferredoxin + 2 H+ (R11931, EC 1.8.7.3). Catalysed by heterodisulfide reductase subunit A2: Odosp_0421; heterodisulfide reductase subunit B2: Odosp_0422; heterodisulfide reductase subunit C2: Odosp_0423.
- Coenzyme M 7-mercaptoheptanoylthreonine-phosphate heterodisulfide <=> Coenzyme B + Coenzyme M. Coenzyme B + Coenzyme M + 2 Coenzyme F420 + 2 Reduced ferredoxin + 2 H+ <=> Coenzyme M 7-mercaptoheptanoylthreonine-phosphate heterodisulfide + 2 Reduced coenzyme F420 + 2 Oxidized ferredoxin (R11928, EC 1.8.98.4). Catalysed by heterodisulfide reductase subunit A2: Odosp_0421; heterodisulfide reductase subunit B2: Odosp_0422; heterodisulfide reductase subunit C2: Odosp_0423.
- Coenzyme M 7-mercaptoheptanoylthreonine-phosphate heterodisulfide <=> Coenzyme B + Coenzyme M. Coenzyme B + Coenzyme M + 2 Reduced ferredoxin + 2 H+ <=> Coenzyme M 7-mercaptoheptanoylthreonine-phosphate heterodisulfide + 2 Oxidized ferredoxin + 2 Hydrogen (R11943, EC 1.8.98.5). Catalysed by heterodisulfide reductase subunit A2: Odosp_0421; heterodisulfide reductase subunit B2: Odosp_0422; heterodisulfide reductase subunit C2: Odosp_0423.
- Coenzyme M 7-mercaptoheptanoylthreonine-phosphate heterodisulfide <=> Coenzyme B + Coenzyme M. Coenzyme B + Coenzyme M + 2 Reduced ferredoxin + 2 CO2 + 2 H+ <=> Coenzyme M 7-mercaptoheptanoylthreonine-phosphate heterodisulfide + 2 Oxidized ferredoxin + 2 Formate (R11944, EC 1.8.98.6). Catalysed by heterodisulfide reductase subunit A2: Odosp_0421; heterodisulfide reductase subunit B2: Odosp_0422; heterodisulfide reductase subunit C2: Odosp_0423.
- Anthraniloyl-CoA <=> 2-Methylquinolin-4-ol. Anthraniloyl-CoA + 2 Malonyl-CoA <=> 2-Methylquinolin-4-ol + 3 CO2 + 3 CoA (R12049, EC 2.3.1.-). Catalysed by acyl carrier protein: Odosp_1480, Odosp_2973.
- Indoleglycerol phosphate <=> Indole. Indoleglycerol phosphate <=> Indole + D-Glyceraldehyde 3-phosphate (R02340, EC 4.2.1.20). Catalysed by tryptophan synthase alpha chain: Odosp_0788; tryptophan synthase beta chain: Odosp_0833; tryptophan synthase beta chain: Odosp_3244.
- L-2-Amino-6-oxoheptanedioate <=> meso-2,6-Diaminoheptanedioate. meso-2,6-Diaminoheptanedioate + NADP+ + H2O <=> L-2-Amino-6-oxoheptanedioate + Ammonia + NADPH + H+ (R02755, EC 1.4.1.16). Catalysed by diaminopimelate dehydrogenase: Odosp_1546.
- 5,10-Methylenetetrahydrofolate <=> 5-Methyltetrahydrofolate. 5-Methyltetrahydrofolate + NAD+ <=> 5,10-Methylenetetrahydrofolate + NADH + H+ (R07168, EC 1.5.1.54). Catalysed by methylenetetrahydrofolate reductase (NADH): Odosp_3415.
- 2-Oxo-3-hydroxy-4-phosphobutanoate <=> O-Phospho-4-hydroxy-L-threonine. O-Phospho-4-hydroxy-L-threonine + 2-Oxoglutarate <=> 2-Oxo-3-hydroxy-4-phosphobutanoate + L-Glutamate (R05085, EC 2.6.1.52). Catalysed by phosphoserine aminotransferase: Odosp_1790.
- L-Threonine <=> 2-Oxobutanoate. L-Threonine <=> 2-Oxobutanoate + Ammonia (R00996, EC 4.3.1.19). Catalysed by threonine dehydratase: Odosp_2900.
- (Gal)1 (GlcNAc)2 (S)1 <=> (Gal)1 (GlcNAc)1 (S)1. G13074 + H2O <=> G01391 + N-Acetyl-D-glucosamine (R07809, EC 3.2.1.52). Catalysed by hexosaminidase: Odosp_0251, Odosp_0352, Odosp_2446, Odosp_2447.
- (Gal)1 (GlcNAc)2 (S)2 <=> (Gal)1 (GlcNAc)1 (S)1. G13073 + H2O <=> G01391 + N-Acetyl-D-glucosamine 6-sulfate (R07810, EC 3.2.1.52). Catalysed by hexosaminidase: Odosp_0251, Odosp_0352, Odosp_2446, Odosp_2447.
- 7,8-Dihydroneopterin 3'-triphosphate <=> 6-Pyruvoyltetrahydropterin. 7,8-Dihydroneopterin 3'-triphosphate <=> 6-Pyruvoyltetrahydropterin + Triphosphate (R04286, EC 4.2.3.12). Catalysed by 6-pyruvoyltetrahydropterin/6-carboxytetrahydropterin synthase: Odosp_0745.
- dUTP <=> dUMP. dUTP + H2O <=> dUMP + Diphosphate (R02100, EC 3.6.1.23). Catalysed by dUTP diphosphatase: Odosp_2739.
- dUMP <=> dTMP. dUMP + 5,10-Methylenetetrahydrofolate <=> Dihydrofolate + dTMP (R02101, EC 2.1.1.45). Catalysed by thymidylate synthase: Odosp_3539.
- Ammonia <=> L-Glutamine. ATP + L-Glutamate + Ammonia <=> ADP + Orthophosphate + L-Glutamine (R00253, EC 6.3.1.2). Catalysed by glutamine synthetase: Odosp_1211, Odosp_2805, Odosp_3141.
- (2R)-3-Sulfolactate <=> 3-Sulfopyruvate. (2R)-3-Sulfolactate + NAD+ <=> 3-Sulfopyruvate + NADH + H+ (R07136, EC 1.1.1.37). Catalysed by malate dehydrogenase: Odosp_3284.
- N-Acetylornithine <=> L-Ornithine. N-Acetylornithine + H2O <=> Acetate + L-Ornithine (R00669, EC 3.5.1.16). Catalysed by acetylornithine deacetylase: Odosp_2811.
- Propanoyl-CoA <=> Propenoyl-CoA. Electron-transferring flavoprotein + Propanoyl-CoA <=> Reduced electron-transferring flavoprotein + Propenoyl-CoA (R04432, EC 1.3.8.1). Catalysed by butyryl-CoA dehydrogenase: Odosp_2054, Odosp_3179.
- L-Ribulose 5-phosphate <=> D-Xylulose 5-phosphate (R05850, EC 5.1.3.4). Catalysed by L-ribulose-5-phosphate 4-epimerase: Odosp_0034.
- L-Serine <=> Pyruvate. L-Serine <=> Pyruvate + Ammonia (R00220, EC 4.3.1.17, 4.3.1.19). Catalysed by L-serine dehydratase: Odosp_0658; threonine dehydratase: Odosp_2900.
- 8-Amino-7-(carboxyamino)nonanoate <=> Dethiobiotin. 8-Amino-7-(carboxyamino)nonanoate + ATP <=> Dethiobiotin + ADP + Orthophosphate (R12934, EC 6.3.3.3). Catalysed by dethiobiotin synthetase: Odosp_0642.
- Decaprenol phosphate + UDP-N-acetyl-D-glucosamine <=> GlcNAc-pyrophosphoryldecaprenol. UDP-N-acetyl-D-glucosamine + Decaprenol phosphate <=> UMP + GlcNAc-pyrophosphoryldecaprenol (R12075, EC 2.7.8.35). Catalysed by UDP-GlcNAc:undecaprenyl-phosphate/decaprenyl-phosphate GlcNAc-1-phosphate transferase: Odosp_0938.
- GDP-4-dehydro-6-deoxy-D-mannose <=> GDP-4-amino-4,6-dideoxy-alpha-D-mannose. GDP-4-amino-4,6-dideoxy-alpha-D-mannose + 2-Oxoglutarate <=> GDP-4-dehydro-6-deoxy-D-mannose + L-Glutamate (R10460, EC 2.6.1.102). Catalysed by perosamine synthetase: Odosp_3026.
- 1D-myo-Inositol 3-phosphate <=> myo-Inositol. 1D-myo-Inositol 3-phosphate + H2O <=> myo-Inositol + Orthophosphate (R01187, EC 3.1.3.25). Catalysed by myo-inositol-1(or 4)-monophosphatase: Odosp_0598.
- L-Arginine <=> Agmatine. L-Arginine <=> Agmatine + CO2 (R00566, EC 4.1.1.19). Catalysed by arginine decarboxylase: Odosp_2583.
- L-Ornithine <=> L-Glutamate 5-semialdehyde. L-Ornithine + 2-Oxoglutarate <=> L-Glutamate 5-semialdehyde + L-Glutamate (R00667, EC 2.6.1.13). Catalysed by ornithine--oxo-acid transaminase: Odosp_1414.
- L-Glutamate <=> 4-Aminobutanoate. L-Glutamate <=> 4-Aminobutanoate + CO2 (R00261, EC 4.1.1.15). Catalysed by glutamate decarboxylase: Odosp_1307.
- alpha-D-Glucose 6-phosphate <=> D-Glucose 1-phosphate. D-Glucose 1-phosphate <=> alpha-D-Glucose 6-phosphate (R00959, EC 5.4.2.2). Catalysed by phosphoglucomutase: Odosp_1923.
- L-Arogenate <=> L-Phenylalanine. L-Arogenate <=> L-Phenylalanine + H2O + CO2 (R00691, EC 4.2.1.51). Catalysed by prephenate dehydratase: Odosp_2722.
- L-Glutamate 5-semialdehyde <=> L-Glutamate. L-Glutamate 5-semialdehyde + NADP+ + H2O <=> L-Glutamate + NADPH + H+ (R13148, EC 1.2.1.88). Catalysed by 1-pyrroline-5-carboxylate dehydrogenase: Odosp_1952.
- Hexadecanoic acid <=> Palmitoyl-CoA. ATP + Hexadecanoic acid + CoA <=> AMP + Palmitoyl-CoA + Diphosphate (R01280, EC 6.2.1.3). Catalysed by long-chain-fatty-acid---CoA ligase: Odosp_0974, Odosp_0991, Odosp_1308, Odosp_1309, Odosp_2911.
- Ubiquinone + NADH + H+ => Ubiquinol + NAD+. Ubiquinone + NADH + H+ + 4 H+ <=> Ubiquinol + NAD+ + 4 H+ (R11945, EC 7.1.1.2). Catalysed by NADH-quinone oxidoreductase subunit A: Odosp_1449; NADH-quinone oxidoreductase subunit B: Odosp_1450; NADH-quinone oxidoreductase subunit H: Odosp_1452; NADH-quinone oxidoreductase subunit I: Odosp_1453; NADH-quinone oxidoreductase subunit J: Odosp_1454; NADH-quinone oxidoreductase subunit K: Odosp_1455; NADH-quinone oxidoreductase subunit L: Odosp_1456; NADH-quinone oxidoreductase subunit M: Odosp_1457; NADH-quinone oxidoreductase subunit N: Odosp_1458; NADH-quinone oxidoreductase subunit C/D: Odosp_1451.
- D-Ribose 5-phosphate <=> 5-Phospho-alpha-D-ribose 1-diphosphate. ATP + D-Ribose 5-phosphate <=> AMP + 5-Phospho-alpha-D-ribose 1-diphosphate (R01049, EC 2.7.6.1). Catalysed by ribose-phosphate pyrophosphokinase: Odosp_2644.
- D-Ribose 5-phosphate + D-Glyceraldehyde 3-phosphate + L-Glutamine <=> Pyridoxal phosphate. D-Ribose 5-phosphate + D-Glyceraldehyde 3-phosphate + L-Glutamine <=> Pyridoxal phosphate + L-Glutamate + 3 H2O + Orthophosphate (R10089, EC 4.3.3.6). Catalysed by pyridoxal 5'-phosphate synthase pdxS subunit: Odosp_2083; pyridoxal 5'-phosphate synthase pdxT subunit: Odosp_2082.
- 2-Oxoadipate <=> Glutaryl-CoA. 2-Oxoadipate + CoA + NAD+ <=> Glutaryl-CoA + CO2 + NADH + H+ (R01933, EC 1.2.1.-). Catalysed by dihydrolipoyl dehydrogenase: Odosp_2171.
- Malonyl-[acyl-carrier protein] + Hexadecanoyl-[acp] <=> 3-Oxostearoyl-[acp]. Hexadecanoyl-[acp] + Malonyl-[acyl-carrier protein] <=> 3-Oxostearoyl-[acp] + Acyl-carrier protein + CO2 (R07762, EC 2.3.1.179). Catalysed by 3-oxoacyl-[acyl-carrier-protein] synthase II: Odosp_2974.
- 3-Oxostearoyl-[acp] <=> (3R)-3-Hydroxyoctadecanoyl-[acyl-carrier protein]. 3-Oxostearoyl-[acp] + NADPH + H+ <=> (3R)-3-Hydroxyoctadecanoyl-[acyl-carrier protein] + NADP+ (R07763, EC 1.1.1.100). Catalysed by 3-oxoacyl-[acyl-carrier protein] reductase: Odosp_0672, Odosp_0973.
- (2E)-Octadecenoyl-[acp] <=> Octadecanoyl-[acyl-carrier protein]. (2E)-Octadecenoyl-[acp] + NADH + H+ <=> Octadecanoyl-[acyl-carrier protein] + NAD+ (R07765, EC 1.3.1.9). Catalysed by enoyl-[acyl-carrier protein] reductase I: Odosp_0765; enoyl-[acyl-carrier protein] reductase II: Odosp_1742.
- CoA <=> Acyl-carrier protein. CoA + Apo-[acyl-carrier protein] <=> Adenosine 3',5'-bisphosphate + Acyl-carrier protein (R01625, EC 2.7.8.-). Catalysed by 4'-phosphopantetheinyl transferase: Odosp_2865.
